Path2Models BMID000000141215: Sesquiterpenoid and triterpenoid biosynthesis
Organism: Acetobacter pasteurianus IFO 3283-26
2 reactions and 2 genes.
The model assigns no subsystems; reactions are grouped by the KEGG pathway of their KEGG reaction, so a group may be only a fragment of its pathway. Arrows are two-way because the pipeline did not curate directions.

reaction | equation | compartment | EC | gene rule | PMID
squalene mutase (cyclizing) | squalene <-> hop-22(29)-ene | intracellular | 5.4.99.17 | APA26_01950 or APA26_13100 | -
squalene mutase (cyclizing) | H2O + squalene <-> hopan-22-ol | intracellular | 4.2.1.129, 5.4.99.17 | APA26_01950 or APA26_13100 | -

Genes: APA26_01950, APA26_13100